One subsystem of Published model iBsu1103, a genome-scale metabolic model of an organism that the file does not name: 1 reaction and 1 gene.
The model file names no subsystems; reactions are grouped by the subsystem or pathway that their identifiers have in BiGG, VMH, KEGG or MetaCyc, so a group may be only a fragment of its pathway.

- NADP + D-glucose-6-phosphate <-> NADPH + H+ + 6-phospho-D-glucono-1-5-lactone in the cytosol. D-Glucose-6-phosphate:NADP+ 1-oxoreductase (EC 1.1.1.363, 1.1.1.49), encoded by peg.2390.

Subsystem: pentose phosphate pathway (oxidative branch) I